Peptidoglycan biosynthesis in an organism or community that the file does not name
Subsystem of bin21.fa_assembly.RAST.mdl (vicru93/Community-scale-metabolic-modelling-in-AD), a genome-scale metabolic model of an organism or community that the file does not name. It holds 8 reactions and 12 genes.
The model file names no subsystems; reactions are grouped by the subsystem or pathway that their identifiers have in BiGG, VMH, KEGG or MetaCyc, so a group may be only a fragment of its pathway.

- ATP + L-Lysine + UDP-N-acetylmuramoyl-L-alanyl-D-glutamate → ADP + Phosphate + H+ + UDP-N-acetylmuramoyl-L-alanyl-D-glutamyl-L-lysine in the cytosol. UDP-N-acetylmuramoyl-L-alanyl-D-glutamate:L-lysine gamma-ligase (ADP-forming) (EC 6.3.2.7), encoded by bin21.fa_assembly.RAST.CDS.1635 and bin21.fa_assembly.RAST.CDS.812.
- ATP + NH3 + Undecaprenyl-diphospho-N-acetylmuramoyl-(N-acetylglucosamine)-L-alanyl-gamma-D-glutamyl-L-lysyl-D-alanyl-D-alanine → ADP + Phosphate + H+ + Undecaprenyl-diphospho-N-acetylmuramoyl-(N-acetylglucosamine)-L-alanyl-D-isoglutaminyl-L-lysyl-D-alanyl-D-alanine in the cytosol. Undecaprenyl-diphospho-N-acetylmuramoyl-(N-acetylglucosamine)-L-alanyl-gamma-D-glutamyl-L-lysyl-D-alanyl-D-alanine:ammonia ligase (ADP-forming) (EC 6.3.5.-), encoded by bin21.fa_assembly.RAST.CDS.196 and bin21.fa_assembly.RAST.CDS.196_mRNA.
- ATP + Ala-Ala + UDP-N-acetylmuramoyl-L-alanyl-gamma-D-glutamyl-L-lysine → ADP + Phosphate + H+ + UDPMurAc(oyl-L-Ala-D-gamma-Glu-L-Lys-D-Ala-D-Ala) in the cytosol. UDP-N-acetylmuramoyl-L-alanyl-D-glutamyl-L-lysine:alanyl-D-alanine (EC 6.3.2.10), encoded by bin21.fa_assembly.RAST.CDS.515_mRNA and bin21.fa_assembly.RAST.CDS.515.
- Undecaprenylphosphate + UDPMurAc(oyl-L-Ala-D-gamma-Glu-L-Lys-D-Ala-D-Ala) ⇌ UMP + MurAc(oyl-L-Ala-D-gamma-Glu-L-Lys-D-Ala-D-Ala)-diphospho- undecaprenol in the cytosol. UDPMurAc(oyl-L-Ala-D-gamma-Glu-L-Lys-D-Ala-D-Ala):undecaprenyl-phosphate phospho-N-acetylmuramoyl-pentapeptide-transferase (EC 2.7.8.13), encoded by bin21.fa_assembly.RAST.CDS.1636 and bin21.fa_assembly.RAST.CDS.1636_mRNA.
- Undecaprenylphosphate + UDP-N-acetylmuramoyl-L-alanyl-D-glutamyl-6-carboxy-L-lysyl-D-alanyl- D-alanine ⇌ UMP + Undecaprenyl-diphospho-N-acetylmuramoyl-L-alanyl-D-glutamyl-meso-2-6-diaminopimeloyl-D-alanyl-D-alanine in the cytosol. UDP-N-acetylmuramoyl-L-alanyl-gamma-D-glutamyl-meso-2,6-diaminopimeloyl-D-alanyl-D-alanine:undecaprenyl-phosphate phospho-N-acetylmuramoyl-pentapeptide-transferase (EC 2.7.8.13), encoded by bin21.fa_assembly.RAST.CDS.1636 and bin21.fa_assembly.RAST.CDS.1636_mRNA.
- UDP-N-acetylglucosamine + Undecaprenyl-diphospho-N-acetylmuramoyl-L-alanyl-D-glutamyl-meso-2-6-diaminopimeloyl-D-alanyl-D-alanine → UDP + Undecaprenyl-diphospho-N-acetylmuramoyl--N-acetylglucosamine-L-ala-D-glu-meso-2-6-diaminopimeloyl-D-ala-D-ala in the cytosol. UDP-N-acetyl-D-glucosamine:undecaprenyl-diphospho-N-acetylmuramoyl-L-alanyl-gamma-D-glutamyl-meso-2,6-diaminopimeloyl-D-alanyl-D-alanine 4-beta-N-acetylglucosaminlytransferase (EC 2.4.1.227), no gene assigned.
- ATP + NH3 + Undecaprenyl-diphospho-N-acetylmuramoyl--N-acetylglucosamine-L-ala-D-glu-meso-2-6-diaminopimeloyl-D-ala-D-ala → ADP + Phosphate + H+ + Undecaprenyl-diphospho-N-acetylmuramoyl-(N-acetylglucosamine)-L-alanyl-D-glutaminyl-meso-2,6-diaminopimeloyl-D-alanyl-D-alanine in the cytosol. Undecaprenyl-diphospho-N-acetylmuramoyl-(N-acetylglucosamine)- (EC 6.3.1.2), encoded by bin21.fa_assembly.RAST.CDS.196 and bin21.fa_assembly.RAST.CDS.196_mRNA.
- H2O + Bactoprenyl diphosphate → Phosphate + 2 H+ + Undecaprenylphosphate in the cytosol. Undecaprenyl-diphosphate phosphohydrolase (EC 3.6.1.27), encoded by bin21.fa_assembly.RAST.CDS.1788_mRNA and bin21.fa_assembly.RAST.CDS.1788 and bin21.fa_assembly.RAST.CDS.1113 and bin21.fa_assembly.RAST.CDS.1113_mRNA.

Genes: bin21.fa_assembly.RAST.CDS.1636, bin21.fa_assembly.RAST.CDS.1636_mRNA, bin21.fa_assembly.RAST.CDS.1635, bin21.fa_assembly.RAST.CDS.812, bin21.fa_assembly.RAST.CDS.196, bin21.fa_assembly.RAST.CDS.196_mRNA, bin21.fa_assembly.RAST.CDS.515_mRNA, bin21.fa_assembly.RAST.CDS.515, bin21.fa_assembly.RAST.CDS.1788_mRNA, bin21.fa_assembly.RAST.CDS.1788, bin21.fa_assembly.RAST.CDS.1113, bin21.fa_assembly.RAST.CDS.1113_mRNA